A KEGG organism pathway
Organism: Mycobacterium sp. MOTT36Y (Prokaryotes > Bacteria > Actinomycetota > Mycobacterium)
The steps and any description are KEGG's general ones. This genome's genes are matched to them by orthology.

## Reaction sequence 1
1) Acetyl-[acyl-carrier protein] + Malonyl-[acyl-carrier protein] => Acetoacetyl-[acp]. Acetyl-[acyl-carrier protein] + Malonyl-[acyl-carrier protein] <=> Acetoacetyl-[acp] + CO2 + Acyl-carrier protein (R04355, EC 2.3.1.-). Catalysed by fatty acid synthase, bacteria type: W7S_07255.
2) Acetoacetyl-[acp] => (3R)-3-Hydroxybutanoyl-[acyl-carrier protein]. (3R)-3-Hydroxybutanoyl-[acyl-carrier protein] + NADP+ <=> Acetoacetyl-[acp] + NADPH + H+ (R04533, EC 1.1.1.100, 2.3.1.-). Catalysed by 3-oxoacyl-[acyl-carrier protein] reductase: W7S_02495, W7S_03710, W7S_06855, W7S_06930, W7S_08820, W7S_08880, W7S_08890, W7S_09015, W7S_11745, W7S_13880, W7S_20120, fabG (W7S_24180), W7S_25455, W7S_25525; fatty acid synthase, bacteria type: W7S_07255.
3) (3R)-3-Hydroxybutanoyl-[acyl-carrier protein] => But-2-enoyl-[acyl-carrier protein]. (3R)-3-Hydroxybutanoyl-[acyl-carrier protein] <=> But-2-enoyl-[acyl-carrier protein] + H2O (R04428, EC 2.3.1.-). Catalysed by fatty acid synthase, bacteria type: W7S_07255.
4) But-2-enoyl-[acyl-carrier protein] => Butyryl-[acp]. Butyryl-[acp] + NAD+ <=> But-2-enoyl-[acyl-carrier protein] + NADH + H+ (R04429, EC 1.3.1.9, 2.3.1.-). Catalysed by enoyl-[acyl-carrier protein] reductase II: W7S_12630; fatty acid synthase, bacteria type: W7S_07255.
5) Butyryl-[acp] + Malonyl-[acyl-carrier protein] => 3-Oxohexanoyl-[acp]. Butyryl-[acp] + Malonyl-[acyl-carrier protein] <=> 3-Oxohexanoyl-[acp] + CO2 + Acyl-carrier protein (R04952, EC 2.3.1.-). Catalysed by fatty acid synthase, bacteria type: W7S_07255.
6) 3-Oxohexanoyl-[acp] => (3R)-3-Hydroxyhexanoyl-[acyl-carrier protein]. (3R)-3-Hydroxyhexanoyl-[acyl-carrier protein] + NADP+ <=> 3-Oxohexanoyl-[acp] + NADPH + H+ (R04953, EC 1.1.1.100, 2.3.1.-). Catalysed by 3-oxoacyl-[acyl-carrier protein] reductase: W7S_02495, W7S_03710, W7S_06855, W7S_06930, W7S_08820, W7S_08880, W7S_08890, W7S_09015, W7S_11745, W7S_13880, W7S_20120, fabG, W7S_25455, W7S_25525; fatty acid synthase, bacteria type: W7S_07255.
7) (3R)-3-Hydroxyhexanoyl-[acyl-carrier protein] => trans-Hex-2-enoyl-[acp]. (3R)-3-Hydroxyhexanoyl-[acyl-carrier protein] <=> trans-Hex-2-enoyl-[acp] + H2O (R04954, EC 2.3.1.-). Catalysed by fatty acid synthase, bacteria type: W7S_07255.
8) trans-Hex-2-enoyl-[acp] => Hexanoyl-[acp]. Hexanoyl-[acp] + NAD+ <=> trans-Hex-2-enoyl-[acp] + NADH + H+ (R04955, EC 1.3.1.9, 2.3.1.-). Catalysed by enoyl-[acyl-carrier protein] reductase II: W7S_12630; fatty acid synthase, bacteria type: W7S_07255.
9) Hexanoyl-[acp] + Malonyl-[acyl-carrier protein] => 3-Oxooctanoyl-[acp]. Hexanoyl-[acp] + Malonyl-[acyl-carrier protein] <=> 3-Oxooctanoyl-[acp] + CO2 + Acyl-carrier protein (R04957, EC 2.3.1.-). Catalysed by fatty acid synthase, bacteria type: W7S_07255.
10) 3-Oxooctanoyl-[acp] => (3R)-3-Hydroxyoctanoyl-[acyl-carrier protein]. (3R)-3-Hydroxyoctanoyl-[acyl-carrier protein] + NADP+ <=> 3-Oxooctanoyl-[acp] + NADPH + H+ (R04536, EC 1.1.1.100, 2.3.1.-). Catalysed by 3-oxoacyl-[acyl-carrier protein] reductase: W7S_02495, W7S_03710, W7S_06855, W7S_06930, W7S_08820, W7S_08880, W7S_08890, W7S_09015, W7S_11745, W7S_13880, W7S_20120, fabG, W7S_25455, W7S_25525; fatty acid synthase, bacteria type: W7S_07255.
11) (3R)-3-Hydroxyoctanoyl-[acyl-carrier protein] => trans-Oct-2-enoyl-[acp]. (3R)-3-Hydroxyoctanoyl-[acyl-carrier protein] <=> trans-Oct-2-enoyl-[acp] + H2O (R04537, EC 2.3.1.-). Catalysed by fatty acid synthase, bacteria type: W7S_07255.
12) trans-Oct-2-enoyl-[acp] => Octanoyl-[acp]. Octanoyl-[acp] + NAD+ <=> trans-Oct-2-enoyl-[acp] + NADH + H+ (R04958, EC 1.3.1.9, 2.3.1.-). Catalysed by enoyl-[acyl-carrier protein] reductase II: W7S_12630; fatty acid synthase, bacteria type: W7S_07255.
13) Octanoyl-[acp] + Malonyl-[acyl-carrier protein] => 3-Oxodecanoyl-[acp]. Octanoyl-[acp] + Malonyl-[acyl-carrier protein] <=> 3-Oxodecanoyl-[acp] + CO2 + Acyl-carrier protein (R04960, EC 2.3.1.-). Catalysed by fatty acid synthase, bacteria type: W7S_07255.
14) 3-Oxodecanoyl-[acp] => (3R)-3-Hydroxydecanoyl-[acyl-carrier protein]. (3R)-3-Hydroxydecanoyl-[acyl-carrier protein] + NADP+ <=> 3-Oxodecanoyl-[acp] + NADPH (R04534, EC 1.1.1.100, 2.3.1.-). Catalysed by 3-oxoacyl-[acyl-carrier protein] reductase: W7S_02495, W7S_03710, W7S_06855, W7S_06930, W7S_08820, W7S_08880, W7S_08890, W7S_09015, W7S_11745, W7S_13880, W7S_20120, fabG, W7S_25455, W7S_25525; fatty acid synthase, bacteria type: W7S_07255.
15) (3R)-3-Hydroxydecanoyl-[acyl-carrier protein] => trans-Dec-2-enoyl-[acp]. (3R)-3-Hydroxydecanoyl-[acyl-carrier protein] <=> trans-Dec-2-enoyl-[acp] + H2O (R04535, EC 2.3.1.-). Catalysed by fatty acid synthase, bacteria type: W7S_07255.
16) trans-Dec-2-enoyl-[acp] => Decanoyl-[acp]. Decanoyl-[acp] + NAD+ <=> trans-Dec-2-enoyl-[acp] + NADH + H+ (R04961, EC 1.3.1.9, 2.3.1.-). Catalysed by enoyl-[acyl-carrier protein] reductase II: W7S_12630; fatty acid synthase, bacteria type: W7S_07255.
17) Decanoyl-[acp] + Malonyl-[acyl-carrier protein] => 3-Oxododecanoyl-[acp]. Decanoyl-[acp] + Malonyl-[acyl-carrier protein] <=> 3-Oxododecanoyl-[acp] + CO2 + Acyl-carrier protein (R04963, EC 2.3.1.-). Catalysed by fatty acid synthase, bacteria type: W7S_07255.
18) 3-Oxododecanoyl-[acp] => (3R)-3-Hydroxydodecanoyl-[acyl-carrier protein]. (3R)-3-Hydroxydodecanoyl-[acyl-carrier protein] + NADP+ <=> 3-Oxododecanoyl-[acp] + NADPH + H+ (R04964, EC 1.1.1.100, 2.3.1.-). Catalysed by 3-oxoacyl-[acyl-carrier protein] reductase: W7S_02495, W7S_03710, W7S_06855, W7S_06930, W7S_08820, W7S_08880, W7S_08890, W7S_09015, W7S_11745, W7S_13880, W7S_20120, fabG, W7S_25455, W7S_25525; fatty acid synthase, bacteria type: W7S_07255.
19) (3R)-3-Hydroxydodecanoyl-[acyl-carrier protein] => trans-Dodec-2-enoyl-[acp]. (3R)-3-Hydroxydodecanoyl-[acyl-carrier protein] <=> trans-Dodec-2-enoyl-[acp] + H2O (R04965, EC 2.3.1.-). Catalysed by fatty acid synthase, bacteria type: W7S_07255.
20) trans-Dodec-2-enoyl-[acp] => Dodecanoyl-[acyl-carrier protein]. Dodecanoyl-[acyl-carrier protein] + NAD+ <=> trans-Dodec-2-enoyl-[acp] + NADH + H+ (R04724, EC 1.3.1.9, 2.3.1.-). Catalysed by enoyl-[acyl-carrier protein] reductase II: W7S_12630; fatty acid synthase, bacteria type: W7S_07255.
21) Dodecanoyl-[acyl-carrier protein] + Malonyl-[acyl-carrier protein] => 3-Oxotetradecanoyl-[acp]. Dodecanoyl-[acyl-carrier protein] + Malonyl-[acyl-carrier protein] <=> 3-Oxotetradecanoyl-[acp] + CO2 + Acyl-carrier protein (R04726, EC 2.3.1.-). Catalysed by fatty acid synthase, bacteria type: W7S_07255.
22) 3-Oxotetradecanoyl-[acp] => (3R)-3-Hydroxytetradecanoyl-[acyl-carrier protein]. (3R)-3-Hydroxytetradecanoyl-[acyl-carrier protein] + NADP+ <=> 3-Oxotetradecanoyl-[acp] + NADPH + H+ (R04566, EC 1.1.1.100, 2.3.1.-). Catalysed by 3-oxoacyl-[acyl-carrier protein] reductase: W7S_02495, W7S_03710, W7S_06855, W7S_06930, W7S_08820, W7S_08880, W7S_08890, W7S_09015, W7S_11745, W7S_13880, W7S_20120, fabG, W7S_25455, W7S_25525; fatty acid synthase, bacteria type: W7S_07255.
23) (3R)-3-Hydroxytetradecanoyl-[acyl-carrier protein] => trans-Tetradec-2-enoyl-[acp]. (3R)-3-Hydroxytetradecanoyl-[acyl-carrier protein] <=> trans-Tetradec-2-enoyl-[acp] + H2O (R04568, EC 2.3.1.-). Catalysed by fatty acid synthase, bacteria type: W7S_07255.
24) trans-Tetradec-2-enoyl-[acp] => Tetradecanoyl-[acp]. Tetradecanoyl-[acp] + NAD+ <=> trans-Tetradec-2-enoyl-[acp] + NADH + H+ (R04966, EC 1.3.1.9, 2.3.1.-). Catalysed by enoyl-[acyl-carrier protein] reductase II: W7S_12630; fatty acid synthase, bacteria type: W7S_07255.
25) Tetradecanoyl-[acp] + Malonyl-[acyl-carrier protein] => 3-Oxohexadecanoyl-[acp]. Tetradecanoyl-[acp] + Malonyl-[acyl-carrier protein] <=> 3-Oxohexadecanoyl-[acp] + CO2 + Acyl-carrier protein (R04968, EC 2.3.1.-). Catalysed by fatty acid synthase, bacteria type: W7S_07255.
26) 3-Oxohexadecanoyl-[acp] => (3R)-3-Hydroxypalmitoyl-[acyl-carrier protein]. (3R)-3-Hydroxypalmitoyl-[acyl-carrier protein] + NADP+ <=> 3-Oxohexadecanoyl-[acp] + NADPH + H+ (R04543, EC 1.1.1.100, 2.3.1.-). Catalysed by 3-oxoacyl-[acyl-carrier protein] reductase: W7S_02495, W7S_03710, W7S_06855, W7S_06930, W7S_08820, W7S_08880, W7S_08890, W7S_09015, W7S_11745, W7S_13880, W7S_20120, fabG, W7S_25455, W7S_25525; fatty acid synthase, bacteria type: W7S_07255.
27) (3R)-3-Hydroxypalmitoyl-[acyl-carrier protein] => trans-Hexadec-2-enoyl-[acp]. (3R)-3-Hydroxypalmitoyl-[acyl-carrier protein] <=> trans-Hexadec-2-enoyl-[acp] + H2O (R04544, EC 2.3.1.-). Catalysed by fatty acid synthase, bacteria type: W7S_07255.
28) trans-Hexadec-2-enoyl-[acp] => Hexadecanoyl-[acp]. Hexadecanoyl-[acp] + NAD+ <=> trans-Hexadec-2-enoyl-[acp] + NADH + H+ (R04969, EC 1.3.1.9, 2.3.1.-). Catalysed by enoyl-[acyl-carrier protein] reductase II: W7S_12630; fatty acid synthase, bacteria type: W7S_07255.

## Reaction sequence 2 (genes listed for only part of it)
1) Palmitoyl-CoA => trans-Hexadec-2-enoyl-CoA. Palmitoyl-CoA + FAD <=> trans-Hexadec-2-enoyl-CoA + FADH2 (R01279, EC 1.3.3.6, 1.3.8.7, 1.3.8.8). Catalysed by acyl-CoA oxidase: W7S_09570; acyl-CoA dehydrogenase: W7S_00160, W7S_01325, W7S_03780, W7S_04750, W7S_13900, W7S_18880, W7S_19350, W7S_19395, W7S_23605, W7S_24305, W7S_24890; long-chain-acyl-CoA dehydrogenase: W7S_11320, W7S_17230, W7S_23480.
2) trans-Hexadec-2-enoyl-CoA <=> (S)-3-Hydroxyhexadecanoyl-CoA. (S)-3-Hydroxyhexadecanoyl-CoA <=> trans-Hexadec-2-enoyl-CoA + H2O (R04738, EC 4.2.1.17). Catalysed by enoyl-CoA hydratase: W7S_05385, W7S_07400, W7S_15625, W7S_18680; 3-hydroxyacyl-CoA dehydrogenase / enoyl-CoA hydratase / 3-hydroxybutyryl-CoA epimerase: W7S_04180.
3) (S)-3-Hydroxyhexadecanoyl-CoA <=> 3-Oxopalmitoyl-CoA. (S)-3-Hydroxyhexadecanoyl-CoA + NAD+ <=> 3-Oxopalmitoyl-CoA + NADH + H+ (R04737, EC 1.1.1.35). Catalysed by 3-hydroxyacyl-CoA dehydrogenase / enoyl-CoA hydratase / 3-hydroxybutyryl-CoA epimerase: W7S_04180.
4) 3-Oxopalmitoyl-CoA <=> Tetradecanoyl-CoA + Acetyl-CoA. Tetradecanoyl-CoA + Acetyl-CoA <=> CoA + 3-Oxopalmitoyl-CoA (R03991, EC 2.3.1.16). Catalysed by acetyl-CoA acyltransferase: W7S_03540, W7S_03790, W7S_05785, W7S_09785, W7S_17550, W7S_20215.
5) Tetradecanoyl-CoA => trans-Tetradec-2-enoyl-CoA. Tetradecanoyl-CoA + FAD <=> trans-Tetradec-2-enoyl-CoA + FADH2 (R03990, EC 1.3.3.6, 1.3.8.7, 1.3.8.8). Catalysed by acyl-CoA oxidase: W7S_09570; acyl-CoA dehydrogenase: W7S_00160, W7S_01325, W7S_03780, W7S_04750, W7S_13900, W7S_18880, W7S_19350, W7S_19395, W7S_23605, W7S_24305, W7S_24890; long-chain-acyl-CoA dehydrogenase: W7S_11320, W7S_17230, W7S_23480.
6) trans-Tetradec-2-enoyl-CoA <=> (S)-3-Hydroxytetradecanoyl-CoA. (S)-3-Hydroxytetradecanoyl-CoA <=> trans-Tetradec-2-enoyl-CoA + H2O (R04740, EC 4.2.1.17). Catalysed by enoyl-CoA hydratase: W7S_05385, W7S_07400, W7S_15625, W7S_18680; 3-hydroxyacyl-CoA dehydrogenase / enoyl-CoA hydratase / 3-hydroxybutyryl-CoA epimerase: W7S_04180.
7) (S)-3-Hydroxytetradecanoyl-CoA <=> 3-Oxotetradecanoyl-CoA. (S)-3-Hydroxytetradecanoyl-CoA + NAD+ <=> 3-Oxotetradecanoyl-CoA + NADH (R04739, EC 1.1.1.35). Catalysed by 3-hydroxyacyl-CoA dehydrogenase / enoyl-CoA hydratase / 3-hydroxybutyryl-CoA epimerase: W7S_04180.
8) 3-Oxotetradecanoyl-CoA <=> Lauroyl-CoA + Acetyl-CoA. Lauroyl-CoA + Acetyl-CoA <=> CoA + 3-Oxotetradecanoyl-CoA (R03858, EC 2.3.1.16). Catalysed by acetyl-CoA acyltransferase: W7S_03540, W7S_03790, W7S_05785, W7S_09785, W7S_17550, W7S_20215.
9) Lauroyl-CoA => 2-trans-Dodecenoyl-CoA. Lauroyl-CoA + FAD <=> 2-trans-Dodecenoyl-CoA + FADH2 (R03857, EC 1.3.3.6, 1.3.8.7, 1.3.8.8). Catalysed by acyl-CoA oxidase: W7S_09570; acyl-CoA dehydrogenase: W7S_00160, W7S_01325, W7S_03780, W7S_04750, W7S_13900, W7S_18880, W7S_19350, W7S_19395, W7S_23605, W7S_24305, W7S_24890; long-chain-acyl-CoA dehydrogenase: W7S_11320, W7S_17230, W7S_23480.
10) 2-trans-Dodecenoyl-CoA <=> (S)-3-Hydroxydodecanoyl-CoA. (S)-3-Hydroxydodecanoyl-CoA <=> 2-trans-Dodecenoyl-CoA + H2O (R04170, EC 4.2.1.17). Catalysed by enoyl-CoA hydratase: W7S_05385, W7S_07400, W7S_15625, W7S_18680; 3-hydroxyacyl-CoA dehydrogenase / enoyl-CoA hydratase / 3-hydroxybutyryl-CoA epimerase: W7S_04180.
11) (S)-3-Hydroxydodecanoyl-CoA <=> 3-Oxododecanoyl-CoA. (S)-3-Hydroxydodecanoyl-CoA + NAD+ <=> 3-Oxododecanoyl-CoA + NADH + H+ (R04741, EC 1.1.1.35). Catalysed by 3-hydroxyacyl-CoA dehydrogenase / enoyl-CoA hydratase / 3-hydroxybutyryl-CoA epimerase: W7S_04180.
12) 3-Oxododecanoyl-CoA <=> Decanoyl-CoA + Acetyl-CoA. Decanoyl-CoA + Acetyl-CoA <=> CoA + 3-Oxododecanoyl-CoA (R04742, EC 2.3.1.16). Catalysed by acetyl-CoA acyltransferase: W7S_03540, W7S_03790, W7S_05785, W7S_09785, W7S_17550, W7S_20215.
13) Decanoyl-CoA => trans-Dec-2-enoyl-CoA. Decanoyl-CoA + FAD <=> trans-Dec-2-enoyl-CoA + FADH2 (R04754, EC 1.3.3.6, 1.3.8.7, 1.3.8.8). Catalysed by acyl-CoA oxidase: W7S_09570; acyl-CoA dehydrogenase: W7S_00160, W7S_01325, W7S_03780, W7S_04750, W7S_13900, W7S_18880, W7S_19350, W7S_19395, W7S_23605, W7S_24305, W7S_24890; long-chain-acyl-CoA dehydrogenase: W7S_11320, W7S_17230, W7S_23480.
14) trans-Dec-2-enoyl-CoA <=> (S)-Hydroxydecanoyl-CoA. (S)-Hydroxydecanoyl-CoA <=> trans-Dec-2-enoyl-CoA + H2O (R04744, EC 4.2.1.17). Catalysed by enoyl-CoA hydratase: W7S_05385, W7S_07400, W7S_15625, W7S_18680; 3-hydroxyacyl-CoA dehydrogenase / enoyl-CoA hydratase / 3-hydroxybutyryl-CoA epimerase: W7S_04180.
15) (S)-Hydroxydecanoyl-CoA <=> 3-Oxodecanoyl-CoA. Reaction R04743. No gene is listed for this step.
16) 3-Oxodecanoyl-CoA <=> Octanoyl-CoA + Acetyl-CoA. Octanoyl-CoA + Acetyl-CoA <=> CoA + 3-Oxodecanoyl-CoA (R03778, EC 2.3.1.16). Catalysed by acetyl-CoA acyltransferase: W7S_03540, W7S_03790, W7S_05785, W7S_09785, W7S_17550, W7S_20215.
17) Octanoyl-CoA => trans-Oct-2-enoyl-CoA. Octanoyl-CoA + FAD <=> trans-Oct-2-enoyl-CoA + FADH2 (R03777, EC 1.3.3.6, 1.3.8.7, 1.3.8.8). Catalysed by acyl-CoA oxidase: W7S_09570; acyl-CoA dehydrogenase: W7S_00160, W7S_01325, W7S_03780, W7S_04750, W7S_13900, W7S_18880, W7S_19350, W7S_19395, W7S_23605, W7S_24305, W7S_24890; long-chain-acyl-CoA dehydrogenase: W7S_11320, W7S_17230, W7S_23480.
18) trans-Oct-2-enoyl-CoA <=> (S)-3-Hydroxyoctanoyl-CoA. (S)-3-Hydroxyoctanoyl-CoA <=> trans-Oct-2-enoyl-CoA + H2O (R04746, EC 4.2.1.17). Catalysed by enoyl-CoA hydratase: W7S_05385, W7S_07400, W7S_15625, W7S_18680; 3-hydroxyacyl-CoA dehydrogenase / enoyl-CoA hydratase / 3-hydroxybutyryl-CoA epimerase: W7S_04180.
19) (S)-3-Hydroxyoctanoyl-CoA <=> 3-Oxooctanoyl-CoA. (S)-3-Hydroxyoctanoyl-CoA + NAD+ <=> 3-Oxooctanoyl-CoA + NADH + H+ (R04745, EC 1.1.1.35). Catalysed by 3-hydroxyacyl-CoA dehydrogenase / enoyl-CoA hydratase / 3-hydroxybutyryl-CoA epimerase: W7S_04180.
20) 3-Oxooctanoyl-CoA <=> Hexanoyl-CoA + Acetyl-CoA. Hexanoyl-CoA + Acetyl-CoA <=> CoA + 3-Oxooctanoyl-CoA (R04747, EC 2.3.1.16). Catalysed by acetyl-CoA acyltransferase: W7S_03540, W7S_03790, W7S_05785, W7S_09785, W7S_17550, W7S_20215.
21) Hexanoyl-CoA => trans-Hex-2-enoyl-CoA. Hexanoyl-CoA + FAD <=> trans-Hex-2-enoyl-CoA + FADH2 (R04751, EC 1.3.3.6, 1.3.8.7, 1.3.8.8). Catalysed by acyl-CoA oxidase: W7S_09570; acyl-CoA dehydrogenase: W7S_00160, W7S_01325, W7S_03780, W7S_04750, W7S_13900, W7S_18880, W7S_19350, W7S_19395, W7S_23605, W7S_24305, W7S_24890; long-chain-acyl-CoA dehydrogenase: W7S_11320, W7S_17230, W7S_23480.
22) trans-Hex-2-enoyl-CoA <=> (S)-Hydroxyhexanoyl-CoA. (S)-Hydroxyhexanoyl-CoA <=> trans-Hex-2-enoyl-CoA + H2O (R04749, EC 4.2.1.17). Catalysed by enoyl-CoA hydratase: W7S_05385, W7S_07400, W7S_15625, W7S_18680; 3-hydroxyacyl-CoA dehydrogenase / enoyl-CoA hydratase / 3-hydroxybutyryl-CoA epimerase: W7S_04180.
23) (S)-Hydroxyhexanoyl-CoA <=> 3-Oxohexanoyl-CoA. (S)-Hydroxyhexanoyl-CoA + NAD+ <=> 3-Oxohexanoyl-CoA + NADH + H+ (R04748, EC 1.1.1.35). Catalysed by 3-hydroxyacyl-CoA dehydrogenase / enoyl-CoA hydratase / 3-hydroxybutyryl-CoA epimerase: W7S_04180.
24) 3-Oxohexanoyl-CoA <=> Butanoyl-CoA + Acetyl-CoA. Acetyl-CoA + Butanoyl-CoA <=> CoA + 3-Oxohexanoyl-CoA (R01177, EC 2.3.1.16, 2.3.1.9). Catalysed by acetyl-CoA C-acetyltransferase: W7S_02505, W7S_02570, W7S_02675, W7S_04175, W7S_04470, W7S_04675, W7S_05400, W7S_06730, W7S_06860, W7S_06980, W7S_08275, W7S_08285, W7S_08680, W7S_10965, W7S_13015, W7S_13740, W7S_18865, W7S_24175; acetyl-CoA acyltransferase: W7S_03540, W7S_03790, W7S_05785, W7S_09785, W7S_17550, W7S_20215.
25) Butanoyl-CoA <=> Crotonoyl-CoA. Butanoyl-CoA + FAD <=> FADH2 + Crotonoyl-CoA (R01175, EC 1.3.3.6, 1.3.8.7). Catalysed by acyl-CoA oxidase: W7S_09570; acyl-CoA dehydrogenase: W7S_00160, W7S_01325, W7S_03780, W7S_04750, W7S_13900, W7S_18880, W7S_19350, W7S_19395, W7S_23605, W7S_24305, W7S_24890.
26) Crotonoyl-CoA <=> (S)-3-Hydroxybutanoyl-CoA. (S)-3-Hydroxybutanoyl-CoA <=> Crotonoyl-CoA + H2O (R03026, EC 4.2.1.17). Catalysed by enoyl-CoA hydratase: W7S_05385, W7S_07400, W7S_15625, W7S_18680; 3-hydroxyacyl-CoA dehydrogenase / enoyl-CoA hydratase / 3-hydroxybutyryl-CoA epimerase: W7S_04180.
27) (S)-3-Hydroxybutanoyl-CoA <=> Acetoacetyl-CoA. (S)-3-Hydroxybutanoyl-CoA + NAD+ <=> Acetoacetyl-CoA + NADH + H+ (R01975, EC 1.1.1.35). Catalysed by 3-hydroxyacyl-CoA dehydrogenase / enoyl-CoA hydratase / 3-hydroxybutyryl-CoA epimerase: W7S_04180.
28) Acetoacetyl-CoA <=> Acetyl-CoA. 2 Acetyl-CoA <=> CoA + Acetoacetyl-CoA (R00238, EC 2.3.1.16, 2.3.1.9). Catalysed by acetyl-CoA C-acetyltransferase: W7S_02505, W7S_02570, W7S_02675, W7S_04175, W7S_04470, W7S_04675, W7S_05400, W7S_06730, W7S_06860, W7S_06980, W7S_08275, W7S_08285, W7S_08680, W7S_10965, W7S_13015, W7S_13740, W7S_18865, W7S_24175; acetyl-CoA acyltransferase: W7S_03540, W7S_03790, W7S_05785, W7S_09785, W7S_17550, W7S_20215.

## Reaction sequence 3
1) Acetyl-CoA => Malonyl-CoA. ATP + Acetyl-CoA + HCO3- <=> ADP + Orthophosphate + Malonyl-CoA (R00742, EC 6.4.1.2). Catalysed by acetyl-CoA carboxylase biotin carboxyl carrier protein: W7S_20080; acetyl-CoA/propionyl-CoA/long-chain acyl-CoA carboxylase, biotin carboxylase, biotin carboxyl carrier protein: W7S_20565; acetyl-CoA/propionyl-CoA carboxylase carboxyl transferase subunit: W7S_10235.
2) Malonyl-CoA => Malonyl-[acyl-carrier protein]. Malonyl-CoA + Acyl-carrier protein <=> CoA + Malonyl-[acyl-carrier protein] (R01626, EC 2.3.1.39, 2.3.1.-). Catalysed by [acyl-carrier-protein] S-malonyltransferase: W7S_10255, W7S_22190; fatty acid synthase, bacteria type: W7S_07255.
3) From the substrate of step 1: Acetyl-CoA => Acetyl-[acyl-carrier protein]. Acetyl-CoA + Acyl-carrier protein <=> CoA + Acetyl-[acyl-carrier protein] (R01624, EC 2.3.1.-). Catalysed by fatty acid synthase, bacteria type: W7S_07255.
4) Acetyl-[acyl-carrier protein] + Malonyl-[acyl-carrier protein] => Acetoacetyl-[acp]. Reaction R04355 (W7S_07255), as in step 1 of reaction sequence 1.
* Alternative to steps 3-4: Acetyl-CoA + Malonyl-[acyl-carrier protein] => Acetoacetyl-[acp]. Acetyl-CoA + Malonyl-[acyl-carrier protein] <=> Acetoacetyl-[acp] + CoA + CO2 (R10707, EC 2.3.1.180). Catalysed by 3-oxoacyl-[acyl-carrier-protein] synthase III: W7S_21545.

## Further reactions
* (6Z,9Z,12Z,15Z,18Z,21Z)-Tetracosahexaenoyl-CoA => (2E,6Z,9Z,12Z,15Z,18Z,21Z)-Tetracosaheptaenoyl-CoA. (6Z,9Z,12Z,15Z,18Z,21Z)-Tetracosahexaenoyl-CoA + Oxygen <=> (2E,6Z,9Z,12Z,15Z,18Z,21Z)-Tetracosaheptaenoyl-CoA + Hydrogen peroxide (R07934, EC 1.3.3.6). Catalysed by acyl-CoA oxidase: W7S_09570.
* (6Z,9Z,12Z,15Z,18Z)-Tetracosapentaenoyl-CoA => (2E,6Z,9Z,12Z,15Z,18Z)-Tetracosahexaenoyl-CoA. (6Z,9Z,12Z,15Z,18Z)-Tetracosapentaenoyl-CoA + Oxygen <=> (2E,6Z,9Z,12Z,15Z,18Z)-Tetracosahexaenoyl-CoA + Hydrogen peroxide (R07950, EC 1.3.3.6). Catalysed by acyl-CoA oxidase: W7S_09570.
* Hexadecanoic acid => Palmitoyl-CoA. ATP + Hexadecanoic acid + CoA <=> AMP + Palmitoyl-CoA + Diphosphate (R01280, EC 6.2.1.3). Catalysed by long-chain-fatty-acid---CoA ligase: W7S_06895, W7S_09035, W7S_10715.
* Hexadecanoyl-[acp] => 3-Oxostearoyl-[acp]. Hexadecanoyl-[acp] + Malonyl-[acyl-carrier protein] <=> 3-Oxostearoyl-[acp] + Acyl-carrier protein + CO2 (R07762, EC 2.3.1.-). Catalysed by fatty acid synthase, bacteria type: W7S_07255.
* 3-Oxostearoyl-[acp] => (3R)-3-Hydroxyoctadecanoyl-[acyl-carrier protein]. 3-Oxostearoyl-[acp] + NADPH + H+ <=> (3R)-3-Hydroxyoctadecanoyl-[acyl-carrier protein] + NADP+ (R07763, EC 1.1.1.100, 2.3.1.-). Catalysed by 3-oxoacyl-[acyl-carrier protein] reductase: W7S_02495, W7S_03710, W7S_06855, W7S_06930, W7S_08820, W7S_08880, W7S_08890, W7S_09015, W7S_11745, W7S_13880, W7S_20120, fabG, W7S_25455, W7S_25525; fatty acid synthase, bacteria type: W7S_07255.
* (3R)-3-Hydroxyoctadecanoyl-[acyl-carrier protein] => (2E)-Octadecenoyl-[acp]. (3R)-3-Hydroxyoctadecanoyl-[acyl-carrier protein] <=> (2E)-Octadecenoyl-[acp] + H2O (R07764, EC 2.3.1.-). Catalysed by fatty acid synthase, bacteria type: W7S_07255.
* (2E)-Octadecenoyl-[acp] => Octadecanoyl-[acyl-carrier protein]. (2E)-Octadecenoyl-[acp] + NADH + H+ <=> Octadecanoyl-[acyl-carrier protein] + NAD+ (R07765, EC 1.3.1.9, 2.3.1.-). Catalysed by enoyl-[acyl-carrier protein] reductase II: W7S_12630; fatty acid synthase, bacteria type: W7S_07255.
* Links Octadecanoyl-[acyl-carrier protein] and Oleoyl-[acyl-carrier protein]. Octadecanoyl-[acyl-carrier protein] + 2 Reduced ferredoxin + Oxygen + 2 H+ <=> Oleoyl-[acyl-carrier protein] + 2 Oxidized ferredoxin + 2 H2O (R03370, EC 1.14.19.2). Catalysed by acyl-[acyl-carrier protein] desaturase: W7S_03315; acyl-[acyl-carrier protein] desaturase: W7S_05485.
* Hexadecanoyl-[acp] => Palmitoyl-CoA. Hexadecanoyl-[acp] + CoA <=> Palmitoyl-CoA + Acyl-carrier protein (R10700, EC 2.3.1.-). Catalysed by fatty acid synthase, bacteria type: W7S_07255.

Name of this pathway: Fatty acid metabolism - Mycobacterium sp. MOTT36Y
KEGG pathway mmm01212
Class: Pathway map

## Modules complete in this genome
* beta-Oxidation, acyl-CoA synthesis (M00086)
* Fatty acid biosynthesis, initiation (M00082)
* Fatty acid biosynthesis, elongation (M00083)
* beta-Oxidation (M00087)
